One subsystem of bin42.mdl (vicru93/Community-scale-metabolic-modelling-in-AD), a genome-scale metabolic model of an organism or community that the file does not name: 6 reactions and 8 genes.
The model file names no subsystems; reactions are grouped by the subsystem or pathway that their identifiers have in BiGG, VMH, KEGG or MetaCyc, so a group may be only a fragment of its pathway.

- ATP + ACP + hexadecenoate => PPi + AMP + 2 H+ + Hexadecenoyl-ACP in the cytosol. acyl-[acyl-carrier-protein] synthetase  (n-C16:1) (EC 6.2.1.20), encoded by bin42.fa_assembly.RAST.CDS.1382_mRNA and bin42.fa_assembly.RAST.CDS.981 and bin42.fa_assembly.RAST.CDS.1382 and bin42.fa_assembly.RAST.CDS.972 and bin42.fa_assembly.RAST.CDS.972_mRNA and bin42.fa_assembly.RAST.CDS.981_mRNA.
- (R)-3-hydroxy-cis-dodec-5-enoyl-[acyl-carrier protein] <=> H2O + trans-3-cis-5-dodecenoyl-[acyl-carrier protein] in the cytosol. 3-hydroxyacyl-[acyl-carrier-protein] dehydratase (n-C12:1) (EC 4.2.1.61), encoded by bin42.fa_assembly.RAST.CDS.2185 and bin42.fa_assembly.RAST.CDS.2185_mRNA.
- ATP + ddca + ACP => PPi + AMP + H+ + Dodecanoyl-ACP in the cytosol. laurate-[acyl-carrier-protein] ligase (EC 6.2.1.20), encoded by bin42.fa_assembly.RAST.CDS.1382_mRNA and bin42.fa_assembly.RAST.CDS.981 and bin42.fa_assembly.RAST.CDS.1382 and bin42.fa_assembly.RAST.CDS.972 and bin42.fa_assembly.RAST.CDS.972_mRNA and bin42.fa_assembly.RAST.CDS.981_mRNA.
- R-3-Hydroxyoctadecanoyl-acyl-carrierprotein- <=> H2O + trans-octadec-2-enoyl-[acyl-carrier protein] in the cytosol. 3-hydroxyacyl-[acyl-carrier-protein] dehydratase (n-C18:0) (EC 4.2.1.61), encoded by bin42.fa_assembly.RAST.CDS.2185 and bin42.fa_assembly.RAST.CDS.2185_mRNA.
- ATP + ACP + tetradecenoate => PPi + AMP + 2 H+ + Tetradecenoyl-ACP in the cytosol. acyl-[acyl-carrier-protein] synthetase  (n-C14:1) (EC 6.2.1.20), encoded by bin42.fa_assembly.RAST.CDS.1382_mRNA and bin42.fa_assembly.RAST.CDS.981 and bin42.fa_assembly.RAST.CDS.1382 and bin42.fa_assembly.RAST.CDS.972 and bin42.fa_assembly.RAST.CDS.972_mRNA and bin42.fa_assembly.RAST.CDS.981_mRNA.
- (R)-3-hydroxy-cis-myristol-7-eoyl-[acyl-carrier protein] <=> H2O + trans-3-cis-7-myristoleoyl-[acyl-carrier protein] in the cytosol. 3-hydroxyacyl-[acyl-carrier-protein] dehydratase (n-C14:1) (EC 4.2.1.61), encoded by bin42.fa_assembly.RAST.CDS.2185 and bin42.fa_assembly.RAST.CDS.2185_mRNA.

Genes: bin42.fa_assembly.RAST.CDS.1382_mRNA, bin42.fa_assembly.RAST.CDS.981, bin42.fa_assembly.RAST.CDS.1382, bin42.fa_assembly.RAST.CDS.972, bin42.fa_assembly.RAST.CDS.972_mRNA, bin42.fa_assembly.RAST.CDS.981_mRNA, bin42.fa_assembly.RAST.CDS.2185, bin42.fa_assembly.RAST.CDS.2185_mRNA

Subsystem: Cell Envelope Biosynthesis